One subsystem of AGORA2 Escherichia coli CUMT8, a genome-scale metabolic model of Escherichia coli CUMT8, version 2.01: 34 reactions and 40 genes.

reaction | equation | compartment | EC | gene rule | PMID
3-hydroxycinnamate hydroxylase | 3-hydroxycinnamic acid + H+ + NADH + O2 -> 2,3-dihydroxicinnamic acid + H2O + NAD+ | cytosol | 1.14.13.- | ECMT8_RS15960 | -
2,3-dihydroxycinnamate 1,2-dioxygenase | 2,3-dihydroxicinnamic acid + O2 -> H+ + 2-hydroxy-6-ketononatrienedioate | cytosol | 1.13.11.16 | ECMT8_RS15965 | -
2-hydroxy-6-ketononotrienedioate hydrolase | H2O + 2-hydroxy-6-ketononatrienedioate -> Fumarate + H+ + 2-Oxopent-4-enoate | cytosol | 3.7.1.14 | ECMT8_RS15970 | -
2-oxopent-4-enoate hydratase | H2O + 2-Oxopent-4-enoate -> 4-Hydroxy-2-oxopentanoate | cytosol | 4.2.1.80 | WP_000160734.1 or ECMT8_RS15975 | -
4-hydroxy-2-oxopentanoate aldolase | 4-Hydroxy-2-oxopentanoate -> Acetaldehyde + Pyruvate | cytosol | 4.1.3.39 | (ECMT8_RS15985 or WP_001013499.1) or (WP_001013499.1 or ECMT8_RS15985) | -
3-(3-hydroxy-phenyl)propionate hydroxylase | 3-(3-hydroxy-phenyl)propionate + H+ + NADH + O2 -> 3-(2,3-Dihydroxyphenyl)propanoate + H2O + NAD+ | cytosol | 1.14.13.- | ECMT8_RS15960 | -
2,3-dihydroxypheylpropionate 1,2-dioxygenase | 3-(2,3-Dihydroxyphenyl)propanoate + O2 -> H+ + 2-Hydroxy-6-oxonona-2,4-diene-1,9-dioate | cytosol | 1.13.11.16 | ECMT8_RS15965 | -
2-hydroxy-6-ketonona-2,4-dienedioic acid hydrolase | H2O + 2-Hydroxy-6-oxonona-2,4-diene-1,9-dioate -> H+ + 2-Oxopent-4-enoate + Succinate | cytosol | 3.7.1.- | ECMT8_RS15970 | -
Cinnamate dioxygenase | trans-Cinnamate + H+ + NADH + O2 -> cis-3-(3-carboxyethenyl)-3,5-cyclohexadiene-1,2-diol + NAD+ | cytosol | 1.14.12.19, 1.14.12.- | ECMT8_RS07085 or ECMT8_RS07080 | -
2,3-dihydroxycinnamate dehydrogenase | cis-3-(3-carboxyethenyl)-3,5-cyclohexadiene-1,2-diol + NAD+ -> 2,3-dihydroxicinnamic acid + H+ + NADH | cytosol | 1.3.1.87 | ECMT8_RS07070 | -
3-deoxy-D-arabino-heptulosonate 7-phosphate synthetase | D-Erythrose 4-phosphate + H2O + Phosphoenolpyruvate -> 2-Dehydro-3-deoxy-D-arabino-heptonate 7-phosphate + phosphate | cytosol | 4.1.2.15 | unknown gene and (ECMT8_RS11450 or ECMT8_RS18045 or ECMT8_RS00335) and unknown gene | -
3-dehydroquinate synthase | 2-Dehydro-3-deoxy-D-arabino-heptonate 7-phosphate -> 3-Dehydroquinate + phosphate | cytosol | 4.2.3.4 | ECMT8_RS14660 or WP_000439846.1 | -
3-dehydroquinate dehydratase, irreversible | 3-Dehydroquinate -> 3-Dehydroshikimate + H2O | cytosol | 4.2.1.10 | ECMT8_RS11510 | -
shikimate dehydrogenase | 3-Dehydroshikimate + H+ + NADPH <-> NADP+ + Shikimate | cytosol | 1.1.1.25 | ECMT8_RS15125 or ECMT8_RS11515 or WP_000451211.1 or WP_000383460.1 | -
shikimate:NAD+ 3-oxidoreductase | NAD+ + Shikimate <-> 3-Dehydroshikimate + H+ + NADH | cytosol | - | WP_000383460.1 | -
shikimate kinase | ATP + Shikimate -> ADP + H+ + Shikimate 5-phosphate | cytosol | 2.7.1.71 | 752790.3.1577_1.peg | -
3-phosphoshikimate 1-carboxyvinyltransferase | Phosphoenolpyruvate + Shikimate 5-phosphate <-> 5-O-(1-Carboxyvinyl)-3-phosphoshikimate + phosphate | cytosol | 2.5.1.19 | 752790.3.4261.peg | -
chorismate synthase | 5-O-(1-Carboxyvinyl)-3-phosphoshikimate -> chorismate + phosphate | cytosol | 4.2.3.5 | 752790.3.2873_9.peg | -
chorismate mutase | chorismate -> Prephenate | cytosol | 5.4.99.5 | 752790.3.1209_10.peg or 752790.3.918_10_23.peg or 752790.3.919_10_13.peg | -
L-arogenate aminotransferase | L-Arogenate + 2-Oxoglutarate <-> L-glutamate + Prephenate | cytosol | - | ECMT8_RS20450 or WP_001297164.1 | -
Phenylalanine Transaminase | 2-Oxoglutarate + L-phenylalanine <-> L-glutamate + keto-phenylpyruvate | cytosol | 2.6.1.1, 2.6.1.42, 2.6.1.5, 2.6.1.57, 2.6.1.58, 2.6.1.9 | 752790.3.2572_20.peg or 752790.3.3219_16.peg or 752790.3.3489_21.peg or 752790.3.3775_21.peg or 752790.3.4241_21.peg | -
Phenylpyruvate:Oxygen Oxidoreductase (Hydroxylating, Decarboxylating) | O2 + keto-phenylpyruvate -> 2-Hydroxyphenylacetate + CO2 | cytosol | 1.13.11.27 | ECMT8_RS05780 or ECMT8_RS05780 | -
L-arogenate:2-oxoglutarate aminotransferase | L-Arogenate + Oxaloacetate <-> L-aspartate + Prephenate | cytosol | 2.6.1.57 | 752790.3.2572_20.peg or 752790.3.3219_16.peg or 752790.3.3489_21.peg or 752790.3.3775_21.peg or 752790.3.4241_21.peg | -
prephenate dehydratase | H+ + Prephenate -> CO2 + H2O + keto-phenylpyruvate | cytosol | 4.2.1.51 | 752790.3.919_10_13.peg | -
L-quinate:NADP+ 3-oxidoreductase | NADP+ + Quinate <-> 3-Dehydroquinate + H+ + NADPH | cytosol | - | WP_000383460.1 | -
Quinate:NAD+ 5-oxidoreductase | NAD+ + Quinate <-> 3-Dehydroquinate + H+ + NADH | cytosol | - | WP_000383460.1 | -
Melilotate 3-monooxygenase | H+ + Melilotate + NADH + O2 -> 3-(2,3-Dihydroxyphenyl)propanoate + H2O + NAD+ | cytosol | 1.14.13.4 | ECMT8_RS15960 | -
L-Phenylalanine Carboxy-Lyase | H+ + L-phenylalanine -> CO2 + 2-phenylethanamine | cytosol | 4.1.1.28, 4.1.1.53 | ECMT8_RS17690 or WP_001005579.1 | -
Phenylpropanoate Dioxygenase | H+ + NADH + O2 + Phenylpropanoate -> cis-3-(3-carboxyethyl)-3,5-cyclohexadiene-1,2-diol + NAD+ | cytosol | 1.14.12.19 | ECMT8_RS07085 or ECMT8_RS07080 or (ECMT8_RS07075 and ECMT8_RS07065) | -
2,3-dihydroxyphenylpropionate dehydrogenase | cis-3-(3-carboxyethyl)-3,5-cyclohexadiene-1,2-diol + NAD+ -> 3-(2,3-Dihydroxyphenyl)propanoate + H+ + NADH | cytosol | 1.3.1.87 | ECMT8_RS07070 | -
Phenylacetaldehyde:NAD+ Oxidoreductase Phenylalanine Metabolism Styrene Degradation | H2O + NAD+ + phenylacetaldehyde -> 2 H+ + NADH + phenylacetate | cytosol | 1.2.1.5 | ECMT8_RS03665 | -
Phenylacetate Coenzyme A Ligase | ATP + CoA + phenylacetate -> AMP + phenylacetyl-CoA(4-) + Diphosphate | cytosol | 6.2.1.30 | ECMT8_RS03730 | -
predicted multicomponent oxygenase/reductase subunit for phenylacetic acid degradation | H2O + O2 + phenylacetyl-CoA(4-) -> cis-dihydrodiol derivative of phenylacetyl-CoA | cytosol | 1.14.13.149 | - | -
Beta-ketoadipyl-CoA thiolase | CoA + cis-dihydrodiol derivative of phenylacetyl-CoA + H2O -> Acetyl-CoA + 3-hydroxyadipyl-CoA | cytosol | 2.3.1.16 | - | -

Subsystem: Phenylalanine metabolism